# Cardiolipin Biosynthesis CL(i-14:0/i-13:0/i-18:0/18:2(9Z,11Z)) (SMP0062185, PW063137)

Organism: Homo sapiens
Category: Disease

## Reactions
1. NADH + Dihydroxyacetone phosphate + Hydrogen Ion => NAD + Glycerol 3-phosphate; enzyme: Glycerol-3-phosphate dehydrogenase [NAD(+)], cytoplasmic (GPD1)
2. Isotetradecanoyl-CoA + Glycerol 3-phosphate => Coenzyme A + LPA(i-14:0/0:0); enzyme: Glycerol-3-phosphate acyltransferase 1, mitochondrial (GPAM)
3. LPA(i-14:0/0:0) + Isotridecanoyl-CoA => PA(i-14:0/i-13:0) + Coenzyme A; enzyme: 1-acyl-sn-glycerol-3-phosphate acyltransferase epsilon (AGPAT5)
4. PA(i-14:0/i-13:0) + Cytidine triphosphate => CDP-DG(i-14:0/i-13:0) + Pyrophosphate; enzyme: Phosphatidate cytidylyltransferase 2 (CDS2); EC 2.7.7.41
5. CDP-DG(i-14:0/i-13:0) + Glycerol 3-phosphate => Cytidine monophosphate + PGP(i-14:0/i-13:0); enzyme: CDP-diacylglycerol--glycerol-3-phosphate 3-phosphatidyltransferase, mitochondrial (PGS1); EC 2.7.8.5
6. Water + PGP(i-14:0/i-13:0) => PG(i-14:0/i-13:0) + Phosphate; enzyme: Phosphatidylglycerophosphatase and protein-tyrosine phosphatase 1 (PTPMT1)
7. PG(i-14:0/i-13:0) + CDP-DG(i-18:0/18:2(9Z,11Z)) => Cytidine monophosphate + CL(i-14:0/i-13:0/i-18:0/18:2(9Z,11Z)); enzyme: Cardiolipin synthase (CRLS1)

## Linked pathways
Glycolysis via Dihydroxyacetone phosphate

## Proteins
Phosphatidate cytidylyltransferase 2 (CDS2, O95674); Cardiolipin synthase (CRLS1, Q9UJA2); CDP-diacylglycerol--glycerol-3-phosphate 3-phosphatidyltransferase, mitochondrial (PGS1, Q32NB8); Glycerol-3-phosphate acyltransferase 1, mitochondrial (GPAM, Q9HCL2); Glycerol-3-phosphate dehydrogenase [NAD(+)], cytoplasmic (GPD1, P21695); Phosphatidylglycerophosphatase and protein-tyrosine phosphatase 1 (PTPMT1, Q8WUK0); 1-acyl-sn-glycerol-3-phosphate acyltransferase epsilon (AGPAT5, Q9NUQ2)

## Metabolites
CDP-DG(i-14:0/i-13:0); CDP-DG(i-18:0/18:2(9Z,11Z)); CL(i-14:0/i-13:0/i-18:0/18:2(9Z,11Z)); Coenzyme A; Cytidine monophosphate; Cytidine triphosphate; Dihydroxyacetone phosphate; Glycerol 3-phosphate; Hydrogen Ion; Isotetradecanoyl-CoA; Isotridecanoyl-CoA; LPA(i-14:0/0:0); NAD; NADH; PA(i-14:0/i-13:0); PG(i-14:0/i-13:0); PGP(i-14:0/i-13:0); Phosphate; Pyrophosphate; Water

## Summary
Cardiolipin (CL) is an important component of the inner mitochondrial membrane where it constitutes about 20% of the total lipid composition. It is essential for the optimal function of numerous enzymes that are involved in mitochondrial energy metabolism. (Wikipedia) Cardiolipin biosynthesis occurs mainly in the mitochondria, but there also exists an alternative synthesis route for CDP-diacylglycerol that takes place in the endoplasmic reticulum. This second route may supplement this pathway. All membrane-localized enzymes are coloured dark green in the image. First, dihydroxyacetone phosphate (or glycerone phosphate) from glycolysis is used by the cytosolic enzyme glycerol-3-phosphate dehydrogenase [NAD(+)] to synthesize sn-glycerol 3-phosphate. Second, the mitochondrial outer membrane enzyme glycerol-3-phosphate acyltransferase esterifies an acyl-group to the sn-1 position of sn-glycerol 3-phosphate to form 1-acyl-sn-glycerol 3-phosphate (lysophosphatidic acid or LPA). Third, the enzyme 1-acyl-sn-glycerol-3-phosphate acyltransferase converts LPA into phosphatidic acid (PA or 1,2-diacyl-sn-glycerol 3-phosphate) by esterifying an acyl-group to the sn-2 position of the glycerol backbone. PA is then transferred to the inner mitochondrial membrane to continue cardiolipin synthesis. Fourth, magnesium-dependent phosphatidate cytidylyltransferase catalyzes the conversion of PA into CDP-diacylglycerol. Fifth, CDP-diacylglycerol--glycerol-3-phosphate 3-phosphatidyltransferase synthesizes phosphatidylglycerophosphate (PGP). Sixth, phosphatidylglycerophosphatase and protein-tyrosine phosphatase dephosphorylates PGP to form phosphatidylglycerol (PG). Last, cardiolipin synthase catalyzes the synthesis of cardiolipin by transferring a phosphatidyl group from a second CDP-diacylglycerol to PG. It requires a divalent metal cation cofactor. Newly synthesized cardiolipins undergo remodeling, a process carried out by the enzyme tafazzin. A mutated tafazzin gene disrupts this post-synthetic remodeling and causes Barth syndrome (BTHS), an X-linked human disease (PMID: 16973164). BTHS patients seem to lack acyl specificity and consequently, many potential cardiolipin species can exist (PMID: 16226238).

## References
PMID 16678169, PMID 21173190, PMID 22409430, PMID 18238778, PMID 16460752, PMID 24549054, PMID 7772607, PMID 14702039, PMID 17974005